AGORA2 Ruminococcus nov ERR2230055: Galactose metabolism
Organism: Ruminococcus nov ERR2230055
5 reactions and 9 genes.

1. UTP-Glucose-1-Phosphate Uridylyltransferase, EC 2.7.7.9
   D-Glucose 1-phosphate + H+ + UTP ⇌ Diphosphate + UDPglucose  (cytosol)

2. UDPglucose 4-Epimerase, EC 5.1.3.2
   UDPglucose ⇌ UDP-D-galactose(2-)  (cytosol)
   Genes: ERR2230055.contigs.RAST.CDS.3225 or ERR2230055.contigs.RAST.CDS.1166

3. Galactose-1-Phosphate Uridylyltransferase, EC 2.7.7.10, 2.7.7.64
   D-galactopyranose 1-phosphate + H+ + UTP ⇌ Diphosphate + UDP-D-galactose(2-)  (cytosol)
   Genes: ERR2230055.contigs.RAST.CDS.791

4. b-galactosidase, EC 3.2.1.23
   H2O + Lactose → D-Galactose + D-glucose  (cytosol)
   Genes: ERR2230055.contigs.RAST.CDS.58 or ERR2230055.contigs.RAST.CDS.1337 or ERR2230055.contigs.RAST.CDS.57 or ERR2230055.contigs.RAST.CDS.28 or ERR2230055.contigs.RAST.CDS.277

5. Galactokinase, EC 2.7.1.6
   ATP + D-Galactose → ADP + D-galactopyranose 1-phosphate + H+  (cytosol)
   Genes: ERR2230055.contigs.RAST.CDS.1995

Genes: ERR2230055.contigs.RAST.CDS.1995, ERR2230055.contigs.RAST.CDS.791, ERR2230055.contigs.RAST.CDS.58, ERR2230055.contigs.RAST.CDS.1337, ERR2230055.contigs.RAST.CDS.57, ERR2230055.contigs.RAST.CDS.28, ERR2230055.contigs.RAST.CDS.277, ERR2230055.contigs.RAST.CDS.3225, ERR2230055.contigs.RAST.CDS.1166